Phenylalanine metabolism in Anaplasma phagocytophilum str. ApWI1
Subsystem of 1359155.3 (emmamglass/PATHGENN), a genome-scale metabolic model of Anaplasma phagocytophilum str. ApWI1. It holds 5 reactions and 5 genes.
The model file names no subsystems; reactions are grouped by the subsystem or pathway that their identifiers have in BiGG, VMH, KEGG or MetaCyc, so a group may be only a fragment of its pathway.
Gene identifiers with a prefix, such as sbf:JCM31447_01380, appear to be sequence matches in KEGG and can belong to other species.

- S-Adenosyl-L-methionine + Caffeoyl-CoA <-> S-Adenosyl-homocysteine + Feruloyl-CoA + H+ in the cytosol. Caffeoyl-CoA O-methyltransferase (EC 2.1.1.104), encoded by sbf:JCM31447_01380.
- Phenethylamine + H2O + O2 -> alpha-Tolualdehyde + NH3 + H2O2 in the cytosol. Aminephen-Rxn.P (EC 1.4.3.21, 1.4.3.4, 1.4.3.6), encoded by halc:EY643_07630.
- (3S)-3-Hydroxyadipyl-CoA <-> 5-Carboxy-2-pentenoyl-CoA + H2O in the cytosol. 2,3-Dehydroadipyl-Coa Hydratase (EC 4.2.1.17), encoded by dex:HWD60_13890.
- Phenylpyruvate + L-Glutamate <-> L-Phenylalanine + 2-Oxoglutarate in the cytosol. Phenylalanine Transaminase (EC 2.6.1.1, 2.6.1.5, 2.6.1.57), encoded by aph:APH_0660.
- 2-Phenylacetamide + H2O + H+ <-> PACT + NH3 in the cytosol. 2-phenylacetamide amidohydrolase (EC 3.5.1.4), encoded by lagg:B0E33_10030.

Genes: sbf:JCM31447_01380, halc:EY643_07630, dex:HWD60_13890, aph:APH_0660, lagg:B0E33_10030